One subsystem of KBase model GCF_000007645.1, a genome-scale metabolic model of Staphylococcus epidermidis ATCC 12228: 3 reactions and 2 genes.
The model file names no subsystems; reactions are grouped by the subsystem or pathway that their identifiers have in BiGG, VMH, KEGG or MetaCyc, so a group may be only a fragment of its pathway.

reaction | equation | compartment | EC | gene rule | PMID
alanine racemase | L-Alanine ⇌ D-Alanine | cytosol | 5.1.1.1 | SE1674 | -
D-Alanine:2-oxoglutarate aminotransferase | 2-Oxoglutarate + D-Alanine ⇌ Pyruvate + D-Glutamate | cytosol | 2.6.1.21 | SE1423 | -
D-AlanineD-Alanine ligase (ADP-forming) | ATP + 2 D-Alanine → ADP + Phosphate + H+ + Ala-Ala | cytosol | 6.3.2.4 | - | -

Subsystem: D-Alanine metabolism